One subsystem of Gut microbiome atlas model msp_0598, a genome-scale metabolic model of Prevotella sp. CAG:1092 (metagenomic species pangenome msp_0598): 51 reactions.
The model file names no subsystems; reactions are grouped by the subsystem or pathway that their identifiers have in BiGG, VMH, KEGG or MetaCyc, so a group may be only a fragment of its pathway.

reaction | equation | compartment | EC | gene rule | PMID
rxn00107 | ATP + 2'-Deoxy-5-hydroxymethylcytidine-5'-diphosphate ⇌ ADP + 2'-Deoxy-5-hydroxymethylcytidine-5'-triphosphate | cytosol | 2.7.4.6 | - | -
ATP:nucleoside-diphosphate phosphatransferase | ATP + UDP ⇌ ADP + UTP | cytosol | 2.7.4.6 | - | -
UTP:cytidine 5'-phosphotransferase | UTP + Cytidine → UDP + CMP | cytosol | 2.7.1.48 | - | -
UTP:ammonia ligase(ADP-forming) | ATP + NH3 + UTP ⇌ ADP + Phosphate + CTP + 2 H+ | cytosol | 6.3.4.2 | - | -
CTP pyrophosphohydrolase | H2O + CTP → PPi + CMP | cytosol | 3.6.1.8 | - | -
ATP:nucleoside-diphosphate phosphatransferase | ATP + CDP ⇌ ADP + CTP | cytosol | 2.7.4.6 | - | -
UTP:ammonia ligase(ADP-forming) | H2O + ATP + L-Glutamine + UTP → ADP + Phosphate + L-Glutamate + CTP + 2 H+ | cytosol | 6.3.4.2 | - | -
Uridine triphosphate pyrophosphohydrolase | H2O + UTP → PPi + UMP | cytosol | 3.6.1.8, 3.6.1.19 | - | -
ATP:nucleoside-phosphate phosphotransferase | ATP + UMP ⇌ ADP + UDP | cytosol | 2.7.4.4, 2.7.4.14, 2.7.4.22, 2.7.4.- | - | -
Uridine 5'-monophosphate phosphohydrolase | H2O + UMP → Phosphate + H+ + Uridine | cytosol | 3.1.3.5, 3.1.3.5 | - | -
ATP:uridine 5'-phosphotransferase | ATP + Uridine → ADP + UMP | cytosol | 2.7.1.48 | - | -
Orotidine-5'-phosphate carboxy-lyase | H+ + Orotidylic acid ⇌ CO2 + UMP | cytosol | 4.1.1.23 | - | -
UTP:uridine 5'-phosphotransferase | UTP + Uridine → UDP + UMP | cytosol | 2.7.1.48 | - | -
GTP:uridine 5'-phosphotransferase | GTP + Uridine → GDP + UMP | cytosol | 2.7.1.48 | - | -
ITP:uridine 5'-phosphotransferase | ITP + Uridine → IDP + UMP | cytosol | 2.7.1.48 | - | -
Uridine:orthophosphate ribosyltransferase | Phosphate + H+ + Uridine ⇌ Uracil + Ribose 1-phosphate | cytosol | 2.4.2.2, 2.4.2.3 | - | -
UMP:pyrophosphate phosphoribosyltransferase | Uracil + PRPP → PPi + UMP | cytosol | 2.4.2.9 | - | -
deoxyuridine:orthophosphate 2-deoxy-D-ribosyltransferase | Phosphate + H+ + Deoxyuridine ⇌ Uracil + deoxyribose-1-phosphate | cytosol | 2.4.2.1, 2.4.2.4, 2.4.2.23, 2.4.2.2 | - | -
Thymidine:orthophosphate deoxyribosyltransferase | Phosphate + H+ + Thymidine ⇌ Thymine + deoxyribose-1-phosphate | cytosol | 2.4.2.4 | - | -
Nucleoside:purine(pyrimidine) deoxy-D-ribosyltransferase | Thymidine + Base ⇌ Thymine + 2-Deoxy-D-ribosyl-base | cytosol | 2.4.2.6 | - | -
dGTP:uridine 5'-phosphotransferase | dGTP + Uridine → UMP + dGDP | cytosol | 2.7.1.48 | - | -
dUTP:uridine 5'-phosphotransferase | Uridine + dUTP → UMP + dUDP | cytosol | 2.7.1.48 | - | -
ATP:dTMP phosphotransferase | ATP + dUMP ⇌ ADP + dUDP | cytosol | 2.7.4.4, 2.7.4.9 | - | -
ATP:nucleoside-diphosphate phosphatransferase | ATP + dUDP ⇌ ADP + dUTP | cytosol | 2.7.4.6 | - | -
dUTP nucleotidohydrolase | H2O + dUTP → PPi + dUMP | cytosol | 3.6.1.19, 3.6.1.23 | - | -
5'-nucleotidase (dUMP) | H2O + dUMP → Phosphate + H+ + Deoxyuridine | cytosol | 3.1.3.5, 3.1.3.5 | - | -
ATP:deoxyuridine 5'-phosphotransferase | ATP + Deoxyuridine → ADP + dUMP | cytosol | 2.7.1.21 | - | -
dUTP:cytidine 5'-phosphotransferase | dUTP + Cytidine → CMP + dUDP | cytosol | 2.7.1.48 | - | -
Ribonucleotide reductase: UTP | UTP + trdrd → H2O + dUTP + trdox | cytosol | 1.17.4.2 | - | -
UDPglucose pyrophosphohydrolase | H2O + UDP-glucose → Glucose-1-phosphate + UMP | cytosol | 3.6.1.8, 3.6.1.9, 3.6.1.45 | - | -
Cytidine-5'-monophosphate phosphoribo(deoxyribo)hydrolase | H2O + CMP ⇌ ribose-5-phosphate + Cytosine | cytosol | 3.2.2.10 | - | -
Cytidine-5'-monophosphate phosphohydrolase | H2O + CMP → Phosphate + H+ + Cytidine | cytosol | 3.1.3.5, 3.1.3.5 | - | -
ATP:cytidine 5'-phosphotransferase | ATP + Cytidine → ADP + CMP | cytosol | 2.7.1.48 | - | -
GTP:cytidine 5'-phosphotransferase | GTP + Cytidine → GDP + CMP | cytosol | 2.7.1.48 | - | -
ITP:cytidine 5'-phosphotransferase | ITP + Cytidine → CMP + IDP | cytosol | 2.7.1.48 | - | -
Cytidine aminohydrolase | H2O + H+ + Cytidine → NH3 + Uridine | cytosol | 3.5.4.5 | - | -
dGTP:cytidine 5'-phosphotransferase | dGTP + Cytidine → CMP + dGDP | cytosol | 2.7.1.48 | - | -
ATP:CMP phosphotransferase | ATP + CMP ⇌ ADP + CDP | cytosol | 2.7.4.14 | - | -
Carbon-dioxide:L-glutamine amido-ligase (ADP-forming, | H2O + 2 ATP + L-Glutamine + H2CO3 → 2 ADP + Phosphate + L-Glutamate + H+ + Carbamoylphosphate | cytosol | 6.3.5.5 | - | -
Carbamoyl-phosphate:L-aspartate carbamoyltransferase | L-Aspartate + Carbamoylphosphate → Phosphate + 2 H+ + N-Carbamoyl-L-aspartate | cytosol | 2.1.3.2 | - | -
(S)-Dihydroorotate amidohydrolase | H2O + S-Dihydroorotate ⇌ H+ + N-Carbamoyl-L-aspartate | cytosol | 3.5.2.3 | - | -
(S)-Dihydroorotate:(acceptor) oxidoreductase | NADH + H+ + Orotate → NAD + S-Dihydroorotate | cytosol | 1.3.1.14, 1.3.99.11, 1.3.3.2 | - | -
Orotidine-5'-phosphate:pyrophosphate phosphoribosyltransferase | PRPP + Orotate → PPi + Orotidylic acid | cytosol | 2.4.2.10 | - | -
ATP:dTMP phosphotransferase | ATP + dTMP ⇌ ADP + dTDP | cytosol | 2.7.4.12, 2.7.4.9 | - | -
Deoxycytidine aminohydrolase | H2O + H+ + Deoxycytidine → NH3 + Deoxyuridine | cytosol | 3.5.4.14, 3.5.4.5 | - | -
2',3'-Cyclic UMP 3'-nucleotidohydrolase | H2O + 2',3'-Cyclic UMP → 3'-UMP | cytosol | 3.1.4.16 | - | -
Uridine 3'-monophosphate phosphohydrolase | H2O + 3'-UMP → Phosphate + H+ + Uridine | cytosol | 3.1.3.6 | - | -
2',3'-Cyclic CMP 3'-nucleotidohydrolase | H2O + 2',3'-Cyclic CMP → 3'-CMP | cytosol | 3.1.4.16 | - | -
Cytidine 3'-phosphate phosphohydrolase | H2O + 3'-CMP → Phosphate + H+ + Cytidine | cytosol | 3.1.3.6 | - | -
TRDR | NADP + trdrd → NADPH + H+ + trdox | cytosol | 1.6.4.5, 1.8.1.9 | - | -
2'-Deoxyuridine 5'-diphosphate:oxidized-thioredoxin | UDP + trdrd → H2O + dUDP + trdox | cytosol | 1.17.4.1 | - | -

Subsystem: Pyrimidine metabolism